abamodel (karthik1290/Metrec), a genome-scale metabolic model of Acinetobacter baumannii AYE: subsystems with one or two reactions (part 1 of 2)

Pentose and glucuronate interconversions
- 2 NAD+; Nicotinamide adenine dinucleotide + UDP-glucose ⇌ 2 NADH + UDP-glucuronate in the cytoplasm or cytosol. UDP-glucose 6-dehydrogenase (EC 1.1.1.22), encoded by ABAYE3802.

Galactose metabolism
- D-Glucose 1-phosphate + UTP ⇌ Pyrophosphate; Diphosphate + UDP-glucose in the cytoplasm or cytosol. UTP-glucose-1-phosphate uridylyltransferase (EC 2.7.7.9), encoded by ABAYE3803.
- UDP-glucose ⇌ UDP-D-galactose in the cytoplasm or cytosol. UDP-glucose 4-epimerase (EC 5.1.3.2), encoded by ABAYE1562 or ABAYE3804.

Ascorbate and aldarate metabolism
- NAD+; Nicotinamide adenine dinucleotide + D-Glucuronolactone ⇌ NADH + D-Glucarate in the cytoplasm or cytosol. aldehyde dehydrogenase (EC 1.2.1.3), encoded by ABAYE1028 or ABAYE1460 or ABAYE2333 or ABAYE2837.

Glycolysis/Gluconeogensis/Butanoate metabolism
- Thiamin diphosphate + Pyruvate → 2-(alpha-Hydroxyethyl)thiamine diphosphate + CO2 in the cytoplasm or cytosol. acetolactate synthase OR pyruvatedehydrogenase (EC 2.2.1.6, 4.1.1.1, 1.2.4.1), encoded by (ABAYE2836 or ABAYE3239 or ABAYE3240) or ABAYE1030 or ABAYE0157 or (ABAYE1947 and ABAYE1948).

Inositol metabolism
- NAD+; Nicotinamide adenine dinucleotide + CoA; coenzyme A + 3-Oxopropanoate; Malonate semialdehyde → NADH + Acetyl-CoA + CO2 in the cytoplasm or cytosol. NAD-dependent aldehyde dehydrogenase (EC 1.2.1.27), encoded by ABAYE1296 or ABAYE3768.

ATP synthesis
- Orthophosphate + ADP + 4 External proton ⇌ ATP in the cytoplasm or cytosol. ATP synthase (EC 3.6.3.14), encoded by ABAYE3715 and ABAYE3716 and ABAYE3717 and ABAYE3718 and ABAYE3719 and ABAYE3720 and ABAYE3721 and ABAYE3723.

Fatty acid biosynthesis (nonanoic acid
- 6 NADPH + 3 Malonyl-[acyl-carrier protein] + Propanoyl-[acyl-carrier protein]; Propionyl-[acyl-carrier protein] → 6 NADP+; Nicotinamide adenine dinucleotide phosphate + 3 CO2 + 3 Acyl-carrier protein + Nonanoyl-[acyl-carrier protein] in the cytoplasm or cytosol. synthesis of nonanoyl-[acyl-carrier protein] (EC 1.1.1.100, 1.3.1.9, 2.3.1.41, 2.3.1.180, 4.2.1.-), encoded by (ABAYE1514 or ABAYE1706 or ABAYE2246 or ABAYE2992) and ABAYE3250 and ABAYE2951 and ABAYE2562 and ABAYE1586.

c9:0)
- 6 NADPH + 3 Malonyl-[acyl-carrier protein] + Propanoyl-[acyl-carrier protein]; Propionyl-[acyl-carrier protein] → 6 NADP+; Nicotinamide adenine dinucleotide phosphate + 3 CO2 + 3 Acyl-carrier protein + Nonanoyl-[acyl-carrier protein] in the cytoplasm or cytosol. synthesis of nonanoyl-[acyl-carrier protein] (EC 1.1.1.100, 1.3.1.9, 2.3.1.41, 2.3.1.180, 4.2.1.-), encoded by (ABAYE1514 or ABAYE1706 or ABAYE2246 or ABAYE2992) and ABAYE3250 and ABAYE2951 and ABAYE2562 and ABAYE1586.

Fatty acid biosynthesis (decanoic acid
- 8 NADPH + 4 Malonyl-[acyl-carrier protein] + Acetyl-[acyl-carrier protein] → 8 NADP+; Nicotinamide adenine dinucleotide phosphate + 4 CO2 + 4 Acyl-carrier protein + Decanoyl-[acyl-carrier protein] in the cytoplasm or cytosol. synthesis of decanoyl-[acyl-carrier protein] (EC 1.1.1.100, 1.3.1.9, 2.3.1.41, 2.3.1.180, 4.2.1.-), encoded by (ABAYE1514 or ABAYE1706 or ABAYE2246 or ABAYE2992) and ABAYE3250 and ABAYE2951 and ABAYE2562 and ABAYE1586.

c10:0)
- 8 NADPH + 4 Malonyl-[acyl-carrier protein] + Acetyl-[acyl-carrier protein] → 8 NADP+; Nicotinamide adenine dinucleotide phosphate + 4 CO2 + 4 Acyl-carrier protein + Decanoyl-[acyl-carrier protein] in the cytoplasm or cytosol. synthesis of decanoyl-[acyl-carrier protein] (EC 1.1.1.100, 1.3.1.9, 2.3.1.41, 2.3.1.180, 4.2.1.-), encoded by (ABAYE1514 or ABAYE1706 or ABAYE2246 or ABAYE2992) and ABAYE3250 and ABAYE2951 and ABAYE2562 and ABAYE1586.
- 4 NAD+; Nicotinamide adenine dinucleotide + ATP + 5 CoA; coenzyme A + 4 Flavin adenine dinucleotide; FAD + Decanoic acid → 4 NADH + 5 Acetyl-CoA + Pyrophosphate; Diphosphate + AMP + 4 FADH2 in the cytoplasm or cytosol. oxidation of decanoic acid (EC 6.2.1.3, 1.3.99.-, 1.3.99.3, 1.3.99.13, 4.2.1.17, 1.1.1.35, 2.3.1.16, 2.3.1.9, 1.3.99.7), encoded by (ABAYE2630 or ABAYE3678) and ABAYE1145 and (ABAYE0436 or ABAYE1204 or ABAYE2631) and (ABAYE1411 or ABAYE2460 or ABAYE3470) and (ABAYE0482 or ABAYE0915 or ABAYE2065 or ABAYE2290 or ABAYE2304 or ABAYE2311 or ABAYE2369 or ABAYE2370 or ABAYE2628 or ABAYE2852 or ABAYE3186 or ABAYE3470 or ABAYE3763 or ABAYE3764) and ABAYE3097 and ABAYE3471.

Fatty acid biosynthesis (undecanoic acid
- 8 NADPH + 4 Malonyl-[acyl-carrier protein] + Propanoyl-[acyl-carrier protein]; Propionyl-[acyl-carrier protein] → 8 NADP+; Nicotinamide adenine dinucleotide phosphate + 4 CO2 + 4 Acyl-carrier protein + Undecanoyl-[acyl-carrier protein] in the cytoplasm or cytosol. synthesis of undecanoyl-[acyl-carrier protein] (EC 1.1.1.100, 1.3.1.9, 2.3.1.41, 2.3.1.180, 4.2.1.-), encoded by (ABAYE1514 or ABAYE1706 or ABAYE2246 or ABAYE2992) and ABAYE3250 and ABAYE2951 and ABAYE2562 and ABAYE1586.

c11:0)
- 8 NADPH + 4 Malonyl-[acyl-carrier protein] + Propanoyl-[acyl-carrier protein]; Propionyl-[acyl-carrier protein] → 8 NADP+; Nicotinamide adenine dinucleotide phosphate + 4 CO2 + 4 Acyl-carrier protein + Undecanoyl-[acyl-carrier protein] in the cytoplasm or cytosol. synthesis of undecanoyl-[acyl-carrier protein] (EC 1.1.1.100, 1.3.1.9, 2.3.1.41, 2.3.1.180, 4.2.1.-), encoded by (ABAYE1514 or ABAYE1706 or ABAYE2246 or ABAYE2992) and ABAYE3250 and ABAYE2951 and ABAYE2562 and ABAYE1586.

Fatty acid biosynthesis (dodecanoic acid
- 10 NADPH + 5 Malonyl-[acyl-carrier protein] + Acetyl-[acyl-carrier protein] → 10 NADP+; Nicotinamide adenine dinucleotide phosphate + 5 CO2 + 5 Acyl-carrier protein + Dodecanoyl-[acyl-carrier protein] in the cytoplasm or cytosol. synthesis of dodecanoyl-[acyl-carrier protein] (EC 1.1.1.100, 1.3.1.9, 2.3.1.41, 2.3.1.180, 4.2.1.-), encoded by (ABAYE1514 or ABAYE1706 or ABAYE2246 or ABAYE2992) and ABAYE3250 and ABAYE2951 and ABAYE2562 and ABAYE1586.

c12:0)
- 10 NADPH + 5 Malonyl-[acyl-carrier protein] + Acetyl-[acyl-carrier protein] → 10 NADP+; Nicotinamide adenine dinucleotide phosphate + 5 CO2 + 5 Acyl-carrier protein + Dodecanoyl-[acyl-carrier protein] in the cytoplasm or cytosol. synthesis of dodecanoyl-[acyl-carrier protein] (EC 1.1.1.100, 1.3.1.9, 2.3.1.41, 2.3.1.180, 4.2.1.-), encoded by (ABAYE1514 or ABAYE1706 or ABAYE2246 or ABAYE2992) and ABAYE3250 and ABAYE2951 and ABAYE2562 and ABAYE1586.
- 5 NAD+; Nicotinamide adenine dinucleotide + ATP + 6 CoA; coenzyme A + 5 Flavin adenine dinucleotide; FAD + Dodecanoic acid → 5 NADH + 6 Acetyl-CoA + Pyrophosphate; Diphosphate + AMP + 5 FADH2 in the cytoplasm or cytosol. oxidation of dodecanoic acid (EC 6.2.1.3, 1.3.99.-, 1.3.99.3, 1.3.99.13, 4.2.1.17, 1.1.1.35, 2.3.1.16, 2.3.1.9, 1.3.99.7), encoded by (ABAYE2630 or ABAYE3678) and ABAYE1145 and (ABAYE0436 or ABAYE1204 or ABAYE2631) and (ABAYE1411 or ABAYE2460 or ABAYE3470) and (ABAYE0482 or ABAYE0915 or ABAYE2065 or ABAYE2290 or ABAYE2304 or ABAYE2311 or ABAYE2369 or ABAYE2370 or ABAYE2628 or ABAYE2852 or ABAYE3186 or ABAYE3470 or ABAYE3763 or ABAYE3764) and ABAYE3097 and ABAYE3471.

Fatty acid biosynthesis (tridecanoic acid
- 10 NADPH + 5 Malonyl-[acyl-carrier protein] + Propanoyl-[acyl-carrier protein]; Propionyl-[acyl-carrier protein] → 10 NADP+; Nicotinamide adenine dinucleotide phosphate + 5 CO2 + 5 Acyl-carrier protein + Tridecanoyl-[acyl-carrier protein] in the cytoplasm or cytosol. synthesis of tridecanoyl-[acyl-carrier protein] (EC 1.1.1.100, 1.3.1.9, 2.3.1.41, 2.3.1.180, 4.2.1.-), encoded by (ABAYE1514 or ABAYE1706 or ABAYE2246 or ABAYE2992) and ABAYE3250 and ABAYE2951 and ABAYE2562 and ABAYE1586.

c13:0)
- 10 NADPH + 5 Malonyl-[acyl-carrier protein] + Propanoyl-[acyl-carrier protein]; Propionyl-[acyl-carrier protein] → 10 NADP+; Nicotinamide adenine dinucleotide phosphate + 5 CO2 + 5 Acyl-carrier protein + Tridecanoyl-[acyl-carrier protein] in the cytoplasm or cytosol. synthesis of tridecanoyl-[acyl-carrier protein] (EC 1.1.1.100, 1.3.1.9, 2.3.1.41, 2.3.1.180, 4.2.1.-), encoded by (ABAYE1514 or ABAYE1706 or ABAYE2246 or ABAYE2992) and ABAYE3250 and ABAYE2951 and ABAYE2562 and ABAYE1586.

Fatty acid biosynthesis (tetradecanoic acid
- 12 NADPH + 6 Malonyl-[acyl-carrier protein] + Acetyl-[acyl-carrier protein] → 12 NADP+; Nicotinamide adenine dinucleotide phosphate + 6 CO2 + 6 Acyl-carrier protein + Tetradecanoyl-[acyl-carrier protein] in the cytoplasm or cytosol. synthesis of tetradecanoyl-[acyl-carrier protein] (EC 1.1.1.100, 1.3.1.9, 2.3.1.41, 2.3.1.180, 4.2.1.-), encoded by (ABAYE1514 or ABAYE1706 or ABAYE2246 or ABAYE2992) and ABAYE3250 and ABAYE2951 and ABAYE2562 and ABAYE1586.

c14:0)
- 12 NADPH + 6 Malonyl-[acyl-carrier protein] + Acetyl-[acyl-carrier protein] → 12 NADP+; Nicotinamide adenine dinucleotide phosphate + 6 CO2 + 6 Acyl-carrier protein + Tetradecanoyl-[acyl-carrier protein] in the cytoplasm or cytosol. synthesis of tetradecanoyl-[acyl-carrier protein] (EC 1.1.1.100, 1.3.1.9, 2.3.1.41, 2.3.1.180, 4.2.1.-), encoded by (ABAYE1514 or ABAYE1706 or ABAYE2246 or ABAYE2992) and ABAYE3250 and ABAYE2951 and ABAYE2562 and ABAYE1586.
- 6 NAD+; Nicotinamide adenine dinucleotide + ATP + 7 CoA; coenzyme A + 6 Flavin adenine dinucleotide; FAD + Tetradecanoic acid → 6 NADH + 7 Acetyl-CoA + Pyrophosphate; Diphosphate + AMP + 6 FADH2 in the cytoplasm or cytosol. oxidation of tetradecanoic acid (EC 6.2.1.3, 1.3.99.-, 1.3.99.3, 1.3.99.13, 4.2.1.17, 1.1.1.35, 2.3.1.16, 2.3.1.9, 1.3.99.7), encoded by (ABAYE2630 or ABAYE3678) and ABAYE1145 and (ABAYE0436 or ABAYE1204 or ABAYE2631) and (ABAYE1411 or ABAYE2460 or ABAYE3470) and (ABAYE0482 or ABAYE0915 or ABAYE2065 or ABAYE2290 or ABAYE2304 or ABAYE2311 or ABAYE2369 or ABAYE2370 or ABAYE2628 or ABAYE2852 or ABAYE3186 or ABAYE3470 or ABAYE3763 or ABAYE3764) and ABAYE3097 and ABAYE3471.

Fatty acid biosynthesis (pentadecanoic acid
- 12 NADPH + 6 Malonyl-[acyl-carrier protein] + Propanoyl-[acyl-carrier protein]; Propionyl-[acyl-carrier protein] → 12 NADP+; Nicotinamide adenine dinucleotide phosphate + 6 CO2 + 6 Acyl-carrier protein + Pentadecanoyl-[acyl-carrier protein] in the cytoplasm or cytosol. synthesis of pentadecanoyl-[acyl-carrier protein] (EC 1.1.1.100, 1.3.1.9, 2.3.1.41, 2.3.1.180, 4.2.1.-), encoded by (ABAYE1514 or ABAYE1706 or ABAYE2246 or ABAYE2992) and ABAYE3250 and ABAYE2951 and ABAYE2562 and ABAYE1586.

c15:0)
- 12 NADPH + 6 Malonyl-[acyl-carrier protein] + Propanoyl-[acyl-carrier protein]; Propionyl-[acyl-carrier protein] → 12 NADP+; Nicotinamide adenine dinucleotide phosphate + 6 CO2 + 6 Acyl-carrier protein + Pentadecanoyl-[acyl-carrier protein] in the cytoplasm or cytosol. synthesis of pentadecanoyl-[acyl-carrier protein] (EC 1.1.1.100, 1.3.1.9, 2.3.1.41, 2.3.1.180, 4.2.1.-), encoded by (ABAYE1514 or ABAYE1706 or ABAYE2246 or ABAYE2992) and ABAYE3250 and ABAYE2951 and ABAYE2562 and ABAYE1586.
- 6 NAD+; Nicotinamide adenine dinucleotide + ATP + 7 CoA; coenzyme A + 6 Flavin adenine dinucleotide; FAD + Pentadecanoic acid → 6 NADH + 6 Acetyl-CoA + Pyrophosphate; Diphosphate + AMP + 6 FADH2 + Propanoyl-CoA; Propionyl-CoA in the cytoplasm or cytosol. oxidation of pentadecanoic acid (EC 6.2.1.3, 1.3.99.-, 1.3.99.3, 1.3.99.13, 4.2.1.17, 1.1.1.35, 2.3.1.16, 2.3.1.9, 1.3.99.7), encoded by (ABAYE2630 or ABAYE3678) and ABAYE1145 and (ABAYE0436 or ABAYE1204 or ABAYE2631) and (ABAYE1411 or ABAYE2460 or ABAYE3470) and (ABAYE0482 or ABAYE0915 or ABAYE2065 or ABAYE2290 or ABAYE2304 or ABAYE2311 or ABAYE2369 or ABAYE2370 or ABAYE2628 or ABAYE2852 or ABAYE3186 or ABAYE3470 or ABAYE3763 or ABAYE3764) and ABAYE3097 and ABAYE3471.

Fatty acid biosynthesis (pentadecenoic acid
- 11 NADPH + 6 Malonyl-[acyl-carrier protein] + Propanoyl-[acyl-carrier protein]; Propionyl-[acyl-carrier protein] → 11 NADP+; Nicotinamide adenine dinucleotide phosphate + 6 CO2 + 6 Acyl-carrier protein + Pentadecenoyl-[acyl-carrier protein] in the cytoplasm or cytosol. synthesis of pentadecenoyl-[acyl-carrier protein] (EC 1.1.1.100, 1.3.1.9, 2.3.1.41, 2.3.1.180, 4.2.1.-), encoded by (ABAYE1514 or ABAYE1706 or ABAYE2246 or ABAYE2992) and ABAYE3250 and ABAYE2951 and ABAYE2562 and ABAYE1586.

c15:1)
- 11 NADPH + 6 Malonyl-[acyl-carrier protein] + Propanoyl-[acyl-carrier protein]; Propionyl-[acyl-carrier protein] → 11 NADP+; Nicotinamide adenine dinucleotide phosphate + 6 CO2 + 6 Acyl-carrier protein + Pentadecenoyl-[acyl-carrier protein] in the cytoplasm or cytosol. synthesis of pentadecenoyl-[acyl-carrier protein] (EC 1.1.1.100, 1.3.1.9, 2.3.1.41, 2.3.1.180, 4.2.1.-), encoded by (ABAYE1514 or ABAYE1706 or ABAYE2246 or ABAYE2992) and ABAYE3250 and ABAYE2951 and ABAYE2562 and ABAYE1586.

Fatty acid biosynthesis (hexadecanoic acid
- 14 NADPH + 7 Malonyl-[acyl-carrier protein] + Acetyl-[acyl-carrier protein] → 14 NADP+; Nicotinamide adenine dinucleotide phosphate + 7 CO2 + 7 Acyl-carrier protein + Hexadecanoyl-[acyl-carrier protein] in the cytoplasm or cytosol. synthesis of hexadecanoyl-[acyl-carrier protein] (EC 1.1.1.100, 1.3.1.9, 2.3.1.41, 2.3.1.180, 4.2.1.-), encoded by (ABAYE1514 or ABAYE1706 or ABAYE2246 or ABAYE2992) and ABAYE3250 and ABAYE2951 and ABAYE2562 and ABAYE1586.

c16:0)
- 14 NADPH + 7 Malonyl-[acyl-carrier protein] + Acetyl-[acyl-carrier protein] → 14 NADP+; Nicotinamide adenine dinucleotide phosphate + 7 CO2 + 7 Acyl-carrier protein + Hexadecanoyl-[acyl-carrier protein] in the cytoplasm or cytosol. synthesis of hexadecanoyl-[acyl-carrier protein] (EC 1.1.1.100, 1.3.1.9, 2.3.1.41, 2.3.1.180, 4.2.1.-), encoded by (ABAYE1514 or ABAYE1706 or ABAYE2246 or ABAYE2992) and ABAYE3250 and ABAYE2951 and ABAYE2562 and ABAYE1586.
- 7 NAD+; Nicotinamide adenine dinucleotide + ATP + 8 CoA; coenzyme A + 7 Flavin adenine dinucleotide; FAD + Hexadecanoic acid → 7 NADH + 8 Acetyl-CoA + Pyrophosphate; Diphosphate + AMP + 7 FADH2 in the cytoplasm or cytosol. oxidation of hexadecanoic acid (EC 6.2.1.3, 1.3.99.-, 1.3.99.3, 1.3.99.13, 4.2.1.17, 1.1.1.35, 2.3.1.16, 2.3.1.9, 1.3.99.7), encoded by (ABAYE2630 or ABAYE3678) and ABAYE1145 and (ABAYE0436 or ABAYE1204 or ABAYE2631) and (ABAYE1411 or ABAYE2460 or ABAYE3470) and (ABAYE0482 or ABAYE0915 or ABAYE2065 or ABAYE2290 or ABAYE2304 or ABAYE2311 or ABAYE2369 or ABAYE2370 or ABAYE2628 or ABAYE2852 or ABAYE3186 or ABAYE3470 or ABAYE3763 or ABAYE3764) and ABAYE3097 and ABAYE3471.

Fatty acid biosynthesis (hexadecenoic acid
- 13 NADPH + 7 Malonyl-[acyl-carrier protein] + Acetyl-[acyl-carrier protein] → 13 NADP+; Nicotinamide adenine dinucleotide phosphate + 7 CO2 + 7 Acyl-carrier protein + Hexadecenoyl-[acyl-carrier protein] in the cytoplasm or cytosol. synthesis of hexadecenoyl-[acyl-carrier protein] (EC 1.1.1.100, 1.3.1.9, 2.3.1.41, 2.3.1.180, 4.2.1.-), encoded by (ABAYE1514 or ABAYE1706 or ABAYE2246 or ABAYE2992) and ABAYE3250 and ABAYE2951 and ABAYE2562 and ABAYE1586.

c16:1)
- 13 NADPH + 7 Malonyl-[acyl-carrier protein] + Acetyl-[acyl-carrier protein] → 13 NADP+; Nicotinamide adenine dinucleotide phosphate + 7 CO2 + 7 Acyl-carrier protein + Hexadecenoyl-[acyl-carrier protein] in the cytoplasm or cytosol. synthesis of hexadecenoyl-[acyl-carrier protein] (EC 1.1.1.100, 1.3.1.9, 2.3.1.41, 2.3.1.180, 4.2.1.-), encoded by (ABAYE1514 or ABAYE1706 or ABAYE2246 or ABAYE2992) and ABAYE3250 and ABAYE2951 and ABAYE2562 and ABAYE1586.
- 7 NAD+; Nicotinamide adenine dinucleotide + ATP + 8 CoA; coenzyme A + 7 Flavin adenine dinucleotide; FAD + Hexadecenoic acid → 7 NADH + 8 Acetyl-CoA + Pyrophosphate; Diphosphate + AMP + 7 FADH2 in the cytoplasm or cytosol. oxidation of hexadecenoic acid (EC 6.2.1.3, 1.3.99.-, 1.3.99.3, 1.3.99.13, 4.2.1.17, 1.1.1.35, 2.3.1.16, 2.3.1.9, 1.3.99.7), encoded by (ABAYE2630 or ABAYE3678) and ABAYE1145 and (ABAYE0436 or ABAYE1204 or ABAYE2631) and (ABAYE1411 or ABAYE2460 or ABAYE3470) and (ABAYE0482 or ABAYE0915 or ABAYE2065 or ABAYE2290 or ABAYE2304 or ABAYE2311 or ABAYE2369 or ABAYE2370 or ABAYE2628 or ABAYE2852 or ABAYE3186 or ABAYE3470 or ABAYE3763 or ABAYE3764) and ABAYE3097 and ABAYE3471.

Fatty acid biosynthesis (heptadecanoic acid
- 14 NADPH + 7 Malonyl-[acyl-carrier protein] + Propanoyl-[acyl-carrier protein]; Propionyl-[acyl-carrier protein] → 14 NADP+; Nicotinamide adenine dinucleotide phosphate + 7 CO2 + 7 Acyl-carrier protein + Heptadecanoyl-[acyl-carrier protein] in the cytoplasm or cytosol. synthesis of heptadecanoyl-[acyl-carrier protein] (EC 1.1.1.100, 1.3.1.9, 2.3.1.41, 2.3.1.180, 4.2.1.-), encoded by (ABAYE1514 or ABAYE1706 or ABAYE2246 or ABAYE2992) and ABAYE3250 and ABAYE2951 and ABAYE2562 and ABAYE1586.

c17:0)
- 14 NADPH + 7 Malonyl-[acyl-carrier protein] + Propanoyl-[acyl-carrier protein]; Propionyl-[acyl-carrier protein] → 14 NADP+; Nicotinamide adenine dinucleotide phosphate + 7 CO2 + 7 Acyl-carrier protein + Heptadecanoyl-[acyl-carrier protein] in the cytoplasm or cytosol. synthesis of heptadecanoyl-[acyl-carrier protein] (EC 1.1.1.100, 1.3.1.9, 2.3.1.41, 2.3.1.180, 4.2.1.-), encoded by (ABAYE1514 or ABAYE1706 or ABAYE2246 or ABAYE2992) and ABAYE3250 and ABAYE2951 and ABAYE2562 and ABAYE1586.
- 7 NAD+; Nicotinamide adenine dinucleotide + ATP + 8 CoA; coenzyme A + 7 Flavin adenine dinucleotide; FAD + Heptadecanoic acid → 7 NADH + 7 Acetyl-CoA + Pyrophosphate; Diphosphate + AMP + 7 FADH2 + Propanoyl-CoA; Propionyl-CoA in the cytoplasm or cytosol. oxidation of heptadecanoic acid (EC 6.2.1.3, 1.3.99.-, 1.3.99.3, 1.3.99.13, 4.2.1.17, 1.1.1.35, 2.3.1.16, 2.3.1.9, 1.3.99.7), encoded by (ABAYE2630 or ABAYE3678) and ABAYE1145 and (ABAYE0436 or ABAYE1204 or ABAYE2631) and (ABAYE1411 or ABAYE2460 or ABAYE3470) and (ABAYE0482 or ABAYE0915 or ABAYE2065 or ABAYE2290 or ABAYE2304 or ABAYE2311 or ABAYE2369 or ABAYE2370 or ABAYE2628 or ABAYE2852 or ABAYE3186 or ABAYE3470 or ABAYE3763 or ABAYE3764) and ABAYE3097 and ABAYE3471.

Fatty acid biosynthesis (heptadecenoic acid
- 13 NADPH + 7 Malonyl-[acyl-carrier protein] + Propanoyl-[acyl-carrier protein]; Propionyl-[acyl-carrier protein] → 13 NADP+; Nicotinamide adenine dinucleotide phosphate + 7 CO2 + 7 Acyl-carrier protein + Heptadecenoyl-[acyl-carrier protein] in the cytoplasm or cytosol. synthesis of heptadecenoyl-[acyl-carrier protein] (EC 1.1.1.100, 1.3.1.9, 2.3.1.41, 2.3.1.180, 4.2.1.-), encoded by (ABAYE1514 or ABAYE1706 or ABAYE2246 or ABAYE2992) and ABAYE3250 and ABAYE2951 and ABAYE2562 and ABAYE1586.

c17:1)
- 13 NADPH + 7 Malonyl-[acyl-carrier protein] + Propanoyl-[acyl-carrier protein]; Propionyl-[acyl-carrier protein] → 13 NADP+; Nicotinamide adenine dinucleotide phosphate + 7 CO2 + 7 Acyl-carrier protein + Heptadecenoyl-[acyl-carrier protein] in the cytoplasm or cytosol. synthesis of heptadecenoyl-[acyl-carrier protein] (EC 1.1.1.100, 1.3.1.9, 2.3.1.41, 2.3.1.180, 4.2.1.-), encoded by (ABAYE1514 or ABAYE1706 or ABAYE2246 or ABAYE2992) and ABAYE3250 and ABAYE2951 and ABAYE2562 and ABAYE1586.
- 7 NAD+; Nicotinamide adenine dinucleotide + ATP + 8 CoA; coenzyme A + 7 Flavin adenine dinucleotide; FAD + Heptadecenoic acid → 7 NADH + 7 Acetyl-CoA + Pyrophosphate; Diphosphate + AMP + 7 FADH2 + Propanoyl-CoA; Propionyl-CoA in the cytoplasm or cytosol. oxidation of heptadecenoic acid (EC 6.2.1.3, 1.3.99.-, 1.3.99.3, 1.3.99.13, 4.2.1.17, 1.1.1.35, 2.3.1.16, 2.3.1.9, 1.3.99.7), encoded by (ABAYE2630 or ABAYE3678) and ABAYE1145 and (ABAYE0436 or ABAYE1204 or ABAYE2631) and (ABAYE1411 or ABAYE2460 or ABAYE3470) and (ABAYE0482 or ABAYE0915 or ABAYE2065 or ABAYE2290 or ABAYE2304 or ABAYE2311 or ABAYE2369 or ABAYE2370 or ABAYE2628 or ABAYE2852 or ABAYE3186 or ABAYE3470 or ABAYE3763 or ABAYE3764) and ABAYE3097 and ABAYE3471.

Fatty acid biosynthesis (octadecanoic acid
- 16 NADPH + 8 Malonyl-[acyl-carrier protein] + Acetyl-[acyl-carrier protein] → 16 NADP+; Nicotinamide adenine dinucleotide phosphate + 8 CO2 + 8 Acyl-carrier protein + Octadecanoyl-[acyl-carrier protein] in the cytoplasm or cytosol. synthesis of octadecanoyl-[acyl-carrier protein] (EC 1.1.1.100, 1.3.1.9, 2.3.1.41, 2.3.1.180, 4.2.1.-), encoded by (ABAYE1514 or ABAYE1706 or ABAYE2246 or ABAYE2992) and ABAYE3250 and ABAYE2951 and ABAYE2562 and ABAYE1586.

c18:0)
- 16 NADPH + 8 Malonyl-[acyl-carrier protein] + Acetyl-[acyl-carrier protein] → 16 NADP+; Nicotinamide adenine dinucleotide phosphate + 8 CO2 + 8 Acyl-carrier protein + Octadecanoyl-[acyl-carrier protein] in the cytoplasm or cytosol. synthesis of octadecanoyl-[acyl-carrier protein] (EC 1.1.1.100, 1.3.1.9, 2.3.1.41, 2.3.1.180, 4.2.1.-), encoded by (ABAYE1514 or ABAYE1706 or ABAYE2246 or ABAYE2992) and ABAYE3250 and ABAYE2951 and ABAYE2562 and ABAYE1586.
- 8 NAD+; Nicotinamide adenine dinucleotide + ATP + 9 CoA; coenzyme A + 8 Flavin adenine dinucleotide; FAD + Octadecanoic acid → 8 NADH + 9 Acetyl-CoA + Pyrophosphate; Diphosphate + AMP + 8 FADH2 in the cytoplasm or cytosol. oxidation of octadecanoic acid (EC 6.2.1.3, 1.3.99.-, 1.3.99.3, 1.3.99.13, 4.2.1.17, 1.1.1.35, 2.3.1.16, 2.3.1.9, 1.3.99.7), encoded by (ABAYE2630 or ABAYE3678) and ABAYE1145 and (ABAYE0436 or ABAYE1204 or ABAYE2631) and (ABAYE1411 or ABAYE2460 or ABAYE3470) and (ABAYE0482 or ABAYE0915 or ABAYE2065 or ABAYE2290 or ABAYE2304 or ABAYE2311 or ABAYE2369 or ABAYE2370 or ABAYE2628 or ABAYE2852 or ABAYE3186 or ABAYE3470 or ABAYE3763 or ABAYE3764) and ABAYE3097 and ABAYE3471.

Fatty acid biosynthesis (octadecenoic acid
- 15 NADPH + 8 Malonyl-[acyl-carrier protein] + Acetyl-[acyl-carrier protein] → 15 NADP+; Nicotinamide adenine dinucleotide phosphate + 8 CO2 + 8 Acyl-carrier protein + Octadecenoyl-[acyl-carrier protein] in the cytoplasm or cytosol. synthesis of octadecenoyl-[acyl-carrier protein] (EC 1.1.1.100, 1.3.1.9, 2.3.1.41, 2.3.1.180, 4.2.1.-), encoded by (ABAYE1514 or ABAYE1706 or ABAYE2246 or ABAYE2992) and ABAYE3250 and ABAYE2951 and ABAYE2562 and ABAYE1586.